One subsystem of Path2Models BMID000000140351, a genome-scale metabolic model of Rhodothermus marinus (strain ATCC 43812 / DSM 4252 / R-10): 1 reaction and 1 gene.
The model assigns no subsystems; reactions are grouped by the KEGG pathway of their KEGG reaction, so a group may be only a fragment of its pathway. Arrows are two-way because the pipeline did not curate directions.

- H(+) + beta-D-glucose 6-phosphate(2-) + ADP <=> ATP + D-glucopyranose in the intracellular. ATP:D-glucose 6-phosphotransferase (EC 2.7.1.1, 2.7.1.2), encoded by Rmar_1690. KEGG R00299.

Subsystem: Butirosin and neomycin biosynthesis